Pathway: Nicotinate and nicotinamide metabolism - Rickettsia rickettsii Hino
KEGG pathway rrn00760
Organism: Rickettsia rickettsii Hino (Prokaryotes > Bacteria > Alphaproteobacteria > Rickettsia)
Projected from a reference pathway through KEGG orthologs, so not all of it need apply to this organism.
Class: Metabolism > Metabolism of cofactors and vitamins

## Reactions
* Succinate semialdehyde => Succinate. Succinate semialdehyde + NAD+ + H2O <=> Succinate + NADH + H+ (R00713, EC 1.2.1.16). Catalysed by succinate-semialdehyde dehydrogenase / glutarate-semialdehyde dehydrogenase: RPJ_03475.
* Succinate semialdehyde => Succinate. Succinate semialdehyde + NADP+ + H2O <=> Succinate + NADPH + H+ (R00714, EC 1.2.1.16, 1.2.1.79). Catalysed by succinate-semialdehyde dehydrogenase / glutarate-semialdehyde dehydrogenase: RPJ_03475.
* NAD+ => NADP+. ATP + NAD+ <=> ADP + NADP+ (R00104, EC 2.7.1.23). Catalysed by NAD+ kinase: ppnK (RPJ_03430).
* NAD+ <=> NADP+. NADPH + NAD+ + H+ <=> NADP+ + NADH + H+ (R13176, EC 7.1.1.1). Catalysed by proton-translocating NAD(P)+ transhydrogenase subunit alpha: RPJ_07305, RPJ_07310; proton-translocating NAD(P)+ transhydrogenase subunit beta: RPJ_00615.
